pyridoxal 5'-phosphate biosynthesis I in an organism or community that the file does not name
Subsystem of gapseq_com (YunliEricHsieh/IMIC), a genome-scale metabolic model of an organism or community that the file does not name. It holds 19 reactions and 24 genes.
The model file names no subsystems; reactions are grouped by the subsystem or pathway that their identifiers have in BiGG, VMH, KEGG or MetaCyc, so a group may be only a fragment of its pathway.

reaction | equation | compartment | EC | gene rule | PMID
Pyridoxine:oxygen oxidoreductase (deaminating) | Pyridoxol-c0 + O2-c0 => Pyridoxal-c0 + H2O2-c0 | c 8 | - | HLX50_04495 or HLX50_04930 or HLX50_19460 | -
Pyridoxamine-5'-phosphate:oxygen oxidoreductase (deaminating) | Pyridoxamine phosphate-c0 + O2-c0 + H2O-c0 => Pyridoxal phosphate-c0 + NH3-c0 + H2O2-c0 | c 8 | - | HLX50_20955 and HLX50_20960 | -
pyridoxine 5'-phosphate oxidase (anaerboic | H+-c0 + NADH-c0 + Pyridoxal phosphate-c0 => Pyridoxine phosphate-c0 + NAD-c0 | c 8 | - | HLX50_01535 | -
Pyridoxine 5-phosphate:oxygen oxidoreductase | Pyridoxine phosphate-c0 + O2-c0 => Pyridoxal phosphate-c0 + H2O2-c0 | c 8 | - | HLX50_12235 | -
pyridoxine 5'-phosphate oxidase (anaerboic | Pyridoxine phosphate-c0 + NAD-c0 => H+-c0 + NADH-c0 + Pyridoxal phosphate-c0 | c 8 | - | - | -
D-erythrose 4-phosphate:NAD+ oxidoreductase | 2 H+-c0 + NADH-c0 + 4-Phosphoerythronate-c0 => D-Erythrose4-phosphate-c0 + NAD-c0 + H2O-c0 | c 8 | - | HLX50_09540 or HLX50_09810 | -
D-erythrose 4-phosphate:NAD+ oxidoreductase | D-Erythrose4-phosphate-c0 + NAD-c0 + H2O-c0 => 2 H+-c0 + NADH-c0 + 4-Phosphoerythronate-c0 | c 8 | - | HLX50_22345 | -
4-phospho-D-erythronate:NAD+ 2-oxidoreductase | H+-c0 + NADH-c0 + 2-Oxo-3-hydroxy-4-phosphobutanoate-c0 => 4-Phosphoerythronate-c0 + NAD-c0 | c 8 | - | HLX50_12035 | -
4-phospho-D-erythronate:NAD+ 2-oxidoreductase | 4-Phosphoerythronate-c0 + NAD-c0 => H+-c0 + NADH-c0 + 2-Oxo-3-hydroxy-4-phosphobutanoate-c0 | c 8 | - | HLX50_01005 | -
NAD-dependent threonine 4-phosphate dehydrogenase | H+-c0 + NADH-c0 + 2-Amino-3-oxo-4-phosphonooxybutyrate-c0 => 4-(Phosphonooxy)-threonine-c0 + NAD-c0 | c 8 | - | HLX50_05890 | -
O-Phospho-4-hydroxy-L-threonine:2-oxoglutarate aminotransferase | 2-Oxoglutarate-c0 + 4-(Phosphonooxy)-threonine-c0 => 2-Oxo-3-hydroxy-4-phosphobutanoate-c0 + L-Glutamate-c0 | c 8 | - | HLX50_22555 | -
O-Phospho-4-hydroxy-L-threonine:2-oxoglutarate aminotransferase | 2-Oxo-3-hydroxy-4-phosphobutanoate-c0 + L-Glutamate-c0 => 2-Oxoglutarate-c0 + 4-(Phosphonooxy)-threonine-c0 | c 8 | - | HLX50_05355 or HLX50_07855 or HLX50_09775 or HLX50_10420 or HLX50_18945 or HLX50_19225 | -
3-Phosphoserine:2-oxoglutarate aminotransferase | phosphoserine-c0 + 2-Oxoglutarate-c0 => 3-Phosphonooxypyruvate-c0 + L-Glutamate-c0 | c 8 | - | HLX50_09775 or HLX50_11705 or HLX50_18945 | -
3-Phosphoserine:2-oxoglutarate aminotransferase | 3-Phosphonooxypyruvate-c0 + L-Glutamate-c0 => phosphoserine-c0 + 2-Oxoglutarate-c0 | c 8 | - | HLX50_09400 | -
NAD-dependent threonine 4-phosphate dehydrogenase | 4-(Phosphonooxy)-threonine-c0 + NAD-c0 => H+-c0 + NADH-c0 + 2-Amino-3-oxo-4-phosphonooxybutyrate-c0 | c 8 | - | HLX50_10095 | -
1-Deoxy-D-xylulose-5-phosphate pyruvate-lyase (carboxylating) | H+-c0 + Pyruvate-c0 + Glyceraldehyde3-phosphate-c0 => CO2-c0 + 1-deoxy-D-xylulose5-phosphate-c0 | c 8 | - | HLX50_05355 or HLX50_09775 or HLX50_10420 or HLX50_18945 or HLX50_19225 | -
pyridoxine 5'-phosphate synthase | 3-Amino-2-oxopropyl phosphate-c0 + 1-deoxy-D-xylulose5-phosphate-c0 => H+-c0 + Pyridoxine phosphate-c0 + Phosphate-c0 + 2 H2O-c0 | c 8 | - | HLX50_09540 or HLX50_09810 | -
Pyridoxamine:oxygen oxidoreductase (deaminating) | PM-c0 + O2-c0 + H2O-c0 => Pyridoxal-c0 + NH3-c0 + H2O2-c0 | c 8 | - | - | -
4-(phosphonooxy)threonine:NAD oxidoreductase | 4-(Phosphonooxy)-threonine-c0 + NAD-c0 => NADH-c0 + 3-Amino-2-oxopropyl phosphate-c0 + CO2-c0 | c 8 | - | HLX50_21315 | -

Genes: HLX50_20955, HLX50_20960, HLX50_12235, HLX50_04495, HLX50_04930, HLX50_19460, HLX50_22345, HLX50_09775, HLX50_11705, HLX50_18945, HLX50_01005, HLX50_22555, HLX50_05355, HLX50_10420, HLX50_19225, HLX50_10095, HLX50_09540, HLX50_09810, HLX50_21315, HLX50_09400, HLX50_12035, HLX50_07855, HLX50_05890, HLX50_01535